Arginine and proline metabolism in Methanococcoides burtonii (strain DSM 6242)
Subsystem of Path2Models BMID000000141503, a genome-scale metabolic model of Methanococcoides burtonii (strain DSM 6242). It holds 31 reactions and 45 genes.
The model assigns no subsystems; reactions are grouped by the KEGG pathway of their KEGG reaction, so a group may be only a fragment of its pathway. Arrows are two-way because the pipeline did not curate directions.

1. 2-(Nomega-L-arginino)succinate arginine-lyase (fumarate-forming), EC 4.3.2.1
   L-argininium(1+) + fumarate(2-) <-> (N(omega)-L-arginino)succinate(1-)  (intracellular)
   Genes: argH or MetaCyc_GHBZ_1046_MONOMER

2. L-Citrulline:L-aspartate ligase (AMP-forming), EC 6.3.4.5
   H(+) + diphosphate(3-) + AMP + (N(omega)-L-arginino)succinate(1-) <-> L-citrulline zwitterion + ATP + L-aspartate(1-)  (intracellular)
   Genes: MBUR_RS04495 or MetaCyc_GHBZ_890_MONOMER

3. Carbamoyl-phosphate:L-ornithine carbamoyltransferase, EC 2.1.3.3
   H(+) + L-citrulline zwitterion + phosphate <-> L-ornithinium(1+) + carbamoyl phosphate(2-)  (intracellular)
   Genes: argF or MetaCyc_GHBZ_1078_MONOMER

4. N2-Acetyl-L-ornithine:L-glutamate N-acetyltransferase, EC 2.3.1.35
   L-ornithinium(1+) + N-acetyl-L-glutamate(2-) <-> N(2)-acetyl-L-ornithine zwitterion + L-glutamate  (intracellular)
   Genes: argJ or MetaCyc_GHBZ_1366_MONOMER

5. N2-Acetyl-L-ornithine:2-oxoglutarate aminotransferase, EC 2.6.1.11
   2-oxoglutarate + N(2)-acetyl-L-ornithine zwitterion <-> 2-acetamido-5-oxopentanoate + L-glutamate  (intracellular)
   Genes: MBUR_RS11375 or MetaCyc_GHBZ_2241_MONOMER

6. N-acetyl-L-glutamate-5-semialdehyde:NADP+ 5-oxidoreductase (phosphrylating), EC 1.2.1.38
   H(+) + N-acetyl-L-gamma-glutamyl phosphate(3-) + NADPH <-> 2-acetamido-5-oxopentanoate + NADP(+) + phosphate  (intracellular)
   Genes: argC or MetaCyc_GHBZ_1368_MONOMER

7. L-Glutamate:NADP+ oxidoreductase (deaminating), EC 1.4.1.13, 1.4.1.2, 1.4.1.3, 1.4.1.4
   H2O + NADP(+) + L-glutamate <-> H(+) + NH4(+) + 2-oxoglutarate + NADPH  (intracellular)
   Genes: MBUR_RS10210 or MBUR_RS02175 or gltA or MBUR_RS09770 or MetaCyc_GHBZ_97_MONOMER or MetaCyc_GHBZ_2009_MONOMER

8. L-glutamate:NAD+ oxidoreductase (deaminating), EC 1.4.1.2, 1.4.1.3, 1.4.1.4
   H2O + NAD(+) + L-glutamate <-> H(+) + NADH(2-) + NH4(+) + 2-oxoglutarate  (intracellular)
   Genes: MBUR_RS10210 or MBUR_RS02175 or gltA or MBUR_RS09770

9. L-erythro-4-hydroxyglutamate:2-oxoglutarate aminotransferase, EC 2.6.1.1, 2.6.1.23
   2-oxoglutarate + 4-hydroxy-L-glutamate(1-) <-> L-glutamate + D-4-hydroxy-2-oxoglutarate  (intracellular)
   Genes: MBUR_RS02175 or MBUR_RS09770

10. D-Aspartate:2-oxoglutarate aminotransferase, EC 2.6.1.21
   4-hydroxy-L-glutamate(1-) + oxaloacetate <-> D-4-hydroxy-2-oxoglutarate + D-aspartate(1-)  (intracellular)
   Genes: MBUR_RS02175 or MBUR_RS09770

11. L-Glutamate:ammonia ligase (ADP-forming), EC 6.3.1.2
   H(+) + L-glutamine zwitterion + ADP + phosphate <-> NH4(+) + ATP + L-glutamate  (intracellular)
   Genes: glnA or MetaCyc_GHBZ_2011_MONOMER

12. acetyl-CoA:L-glutamate N-acetyltransferase, EC 2.1.4.1, 2.3.1.1
   H(+) + CoA + N-acetyl-L-glutamate(2-) <-> acetyl-CoA(4-) + L-glutamate  (intracellular)
   Genes: MBUR_RS00265 or argJ or MBUR_RS07370 or MetaCyc_GHBZ_55_MONOMER or MetaCyc_GHBZ_1366_MONOMER

13. ATP:L-glutamate 5-phosphotransferase, EC 2.7.2.11
   ATP + L-glutamate <-> L-gamma-glutamyl phosphate(2-) + ADP  (intracellular)
   Genes: proB or MetaCyc_GHBZ_1340_MONOMER or MetaCyc_GHBZ_2445_MONOMER or MetaCyc_GHBZ_2466_MONOMER

14. L-glutamate-5-semialdehyde:NADP+ 5-oxidoreductase (phosphorylating), EC 1.2.1.41
   H(+) + L-gamma-glutamyl phosphate(2-) + NADPH <-> L-glutamic 5-semialdehyde zwitterion + NADP(+) + phosphate  (intracellular)
   Genes: MBUR_RS12550 or MetaCyc_GHBZ_2467_MONOMER

15. R03314
   H(+) + H2O + (S)-1-pyrroline-5-carboxylate <-> L-glutamic 5-semialdehyde zwitterion  (intracellular)

16. L-Proline:NADP+ 5-oxidoreductase, EC 1.5.1.2
   2 H(+) + (S)-1-pyrroline-5-carboxylate + NADPH <-> L-proline + NADP(+)  (intracellular)
   Genes: proC or MetaCyc_GHBZ_2149_MONOMER

17. trans-4-Hydroxy-L-proline:NADP+ 5-oxidoreductase, EC 1.5.1.12, 1.5.1.2
   H(+) + H(+) + NADPH + 1-pyrroline-3-hydroxy-5-carboxylate <-> NADP(+) + trans-4-hydroxy-L-proline zwitterion  (intracellular)
   Genes: proC

18. trans-4-Hydroxy-L-proline:NAD+ 5-oxidoreductase, EC 1.5.1.12, 1.5.1.2
   H(+) + H(+) + NADH(2-) + 1-pyrroline-3-hydroxy-5-carboxylate <-> NAD(+) + trans-4-hydroxy-L-proline zwitterion  (intracellular)
   Genes: proC

19. trans-4-Hydroxy-L-proline:(acceptor) oxidoreductase, EC 1.5.-.-, 1.5.1.12, 1.5.99.8
   H(+) + FADH2 + 1-pyrroline-3-hydroxy-5-carboxylate <-> trans-4-hydroxy-L-proline zwitterion + FAD  (intracellular)
   Genes: proC

20. L-Proline:NAD+ 5-oxidoreductase, EC 1.5.1.2, 1.5.99.8
   H(+) + H(+) + NADH(2-) + (S)-1-pyrroline-5-carboxylate <-> L-proline + NAD(+)  (intracellular)
   Genes: proC

21. N4-Acetylaminobutanal:NAD+ oxidoreductase, EC 1.2.1.3
   2 H(+) + NADH(2-) + 4-acetamidobutanoate <-> 4-acetamidobutanal + H2O + NAD(+)  (intracellular)
   Genes: MetaCyc_GHBZ_1975_MONOMER

22. N-succinyl-L-glutamate 5-semialdehyde:NAD+ oxidoreductase, EC 1.2.1.71
   2 H(+) + NADH(2-) + N-(3-carboxylatopropanoyl)-L-glutamate(3-) <-> N-succinyl-L-glutamic 5-semialdehyde(2-) + H2O + NAD(+)  (intracellular)
   Genes: MetaCyc_GHBZ_1975_MONOMER

23. L-proline:(acceptor) oxidoreductase, EC 1.5.99.8
   H(+) + AH2 + (S)-1-pyrroline-5-carboxylate <-> L-proline + an oxidized electron acceptor  (intracellular)
   Genes: proC

24. L-Glutamine amidohydrolase, EC 1.4.1.13, 1.4.7.1, 3.5.1.2, 3.5.1.38, 4.3.3.6, 6.3.5.4, 6.3.5.5
   H2O + L-glutamine zwitterion <-> NH4(+) + L-glutamate  (intracellular)
   Genes: glnA or MetaCyc_GHBZ_433_MONOMER or MetaCyc_GHBZ_478_MONOMER or MetaCyc_GHBZ_1611_MONOMER or MetaCyc_GHBZ_97_MONOMER or MetaCyc_GHBZ_888_MONOMER or MetaCyc_GHBZ_889_MONOMER

25. N-succinyl-L-glutamate amidohydrolase, EC 3.5.1.96
   succinate(2-) + L-glutamate <-> N-(3-carboxylatopropanoyl)-L-glutamate(3-) + H2O  (intracellular)
   Genes: MetaCyc_GHBZ_702_MONOMER

26. Creatinine iminohydrolase, EC 3.5.4.1, 3.5.4.21
   H(+) + creatinine + H2O <-> NH4(+) + N-methylhydantoin  (intracellular)
   Genes: MBUR_RS06190

27. ATP:carbamate phosphotransferase, EC 2.7.2.2
   2 H(+) + carbamoyl phosphate(2-) + ADP <-> CO(2) + NH4(+) + ATP  (intracellular)

28. L-arginine carboxy-lyase (agmatine-forming), EC 4.1.1.19
   H(+) + L-argininium(1+) <-> CO(2) + agmatinium(2+)  (intracellular)
   Genes: MBUR_RS09680 or MetaCyc_GHBZ_1905_MONOMER

29. Agmatine amidinohydrolase, EC 3.5.3.11
   H2O + agmatinium(2+) <-> urea + putrescine  (intracellular)
   Genes: speB or MetaCyc_GHBZ_1931_MONOMER

30. N2-Acetyl-L-ornithine amidohydrolase, EC 3.5.1.14, 3.5.1.16
   H2O + N(2)-acetyl-L-ornithine zwitterion <-> L-ornithinium(1+) + acetate  (intracellular)
   Genes: argJ

31. ATP:N-acetyl-L-glutamate 5-phosphotransferase, EC 2.7.2.8
   ATP + N-acetyl-L-glutamate(2-) <-> N-acetyl-L-gamma-glutamyl phosphate(3-) + ADP  (intracellular)
   Genes: argB or MetaCyc_GHBZ_60_MONOMER

Genes: MBUR_RS04495, MetaCyc_GHBZ_890_MONOMER, argH, MetaCyc_GHBZ_1046_MONOMER, MBUR_RS10210, MBUR_RS02175, gltA, MBUR_RS09770, MetaCyc_GHBZ_97_MONOMER, MetaCyc_GHBZ_2009_MONOMER, glnA, MetaCyc_GHBZ_2011_MONOMER, argF, MetaCyc_GHBZ_1078_MONOMER, MBUR_RS00265, argJ, MBUR_RS07370, MetaCyc_GHBZ_55_MONOMER, MetaCyc_GHBZ_1366_MONOMER, argB, MetaCyc_GHBZ_60_MONOMER, argC, MetaCyc_GHBZ_1368_MONOMER, MBUR_RS11375, MetaCyc_GHBZ_2241_MONOMER, proC, MetaCyc_GHBZ_2149_MONOMER, MBUR_RS09680, MetaCyc_GHBZ_1905_MONOMER, speB, MetaCyc_GHBZ_1931_MONOMER, proB, MetaCyc_GHBZ_1340_MONOMER, MetaCyc_GHBZ_2445_MONOMER, MetaCyc_GHBZ_2466_MONOMER, MBUR_RS12550, MetaCyc_GHBZ_2467_MONOMER, MBUR_RS06190, MetaCyc_GHBZ_433_MONOMER, MetaCyc_GHBZ_478_MONOMER, MetaCyc_GHBZ_1611_MONOMER, MetaCyc_GHBZ_888_MONOMER, MetaCyc_GHBZ_889_MONOMER, MetaCyc_GHBZ_702_MONOMER, MetaCyc_GHBZ_1975_MONOMER